Model Exported from COBRA Toolbox (hongzhonglu/yeast_GEM_multi_omics_analysis): Phenylalanine metabolism
Organism: Saccharomyces cerevisiae S288C
7 reactions and 11 genes.

reaction | equation | compartment | EC | gene rule | PMID
r_0169: aldehyde dehydrogenase (2-phenylethanol, NAD) | H+ + NADH + phenylacetaldehyde → 2-phenylethanol + NAD | cytoplasm | - | ADH5 [YBR145W] or SFA1 [YDL168W] or ADH1 [YOL086C] | -
r_0170: aldehyde dehydrogenase (2-phenylethanol, NAD) | H+ + NADH + phenylacetaldehyde → 2-phenylethanol + NAD | cytoplasm | - | ADH4 [YGL256W] or ADH3 [YMR083W] | -
r_0171: aldehyde dehydrogenase (2-phenylethanol, NADP) | H+ + NADPH + phenylacetaldehyde → 2-phenylethanol + NADP(+) | cytoplasm | - | ADH7 [YCR105W] or ADH6 [YMR318C] | -
r_0185: aldehyde dehydrogenase (phenylacetaldehyde, NAD) | H2O + NAD + phenylacetaldehyde → 2 H+ + NADH + phenylacetic acid | cytoplasm | - | ALD3 [YMR169C] or ALD2 [YMR170C] | -
r_4568: R06790 | H+ + phenylacetic acid → 4-hydroxyphenyl acetate | cytoplasm | - | - | -
r_4340: D-amino-acid N-acetyltransferase HPA3 (DNT) (EC 2.3.1.36) (EC 2.3.1.48) (Histone and other protein acetyltransferase 3) | acetyl-CoA + [protein]-L-lysine ⇌ CoA + H+ + [protein]-N(6)-acetyl-L-lysine | cytoplasm | - | HPA3 [YEL066W] | -
r_4751: D-phenylalanine N-acetyltransferase | acetyl-CoA + D-phenylalanine → CoA + N-acetyl-D-phenylalanine | cytoplasm | - | HPA3 [YEL066W] or HPA2 [YPR193C] | -

Genes: ADH5, SFA1, ADH1, ADH4, ADH3, ADH7, ADH6, ALD3, ALD2, HPA3, HPA2